AGORA 1.03 Aeromonas hydrophila subsp. hydrophila ATCC 7966: Transport, extracellular (part 2 of 2)
Organism: Aeromonas hydrophila subsp. hydrophila ATCC 7966
175 reactions and 160 genes.

82. Glycyl-L-tyrosine transport via ABC system (GLYTYRabc)
   ATP [cytosol] + Glycyl-L-tyrosine [extracellular space] + H2O [cytosol] → ADP [cytosol] + Glycyl-L-tyrosine [cytosol] + H+ [cytosol] + phosphate [cytosol]
   Genes: (g.26547.CDS.3288 or g.26547.CDS.2165) or (g.26547.CDS.3870 or g.26547.CDS.2379) or (g.26547.CDS.2248 or g.26547.CDS.3909) or g.26547.CDS.3515 or (g.26547.CDS.2674 or g.26547.CDS.3527 or g.26547.CDS.2036 or g.26547.CDS.1778 or g.26547.CDS.2153)

83. Glycine Reversible Transport via Proton Symport (GLYt2r)
   Glycine [extracellular space] + H+ [extracellular space] ⇌ Glycine [cytosol] + H+ [cytosol]

84. glutathione transport (GTHRDt2)
   Reduced glutathione [extracellular space] → Reduced glutathione [cytosol]

85. guanine transport in via proton symport (GUAt2)
   Guanine [extracellular space] + H+ [extracellular space] → Guanine [cytosol] + H+ [cytosol]

86. H2O Transport via Diffusion (H2Ot)
   H2O [extracellular space] ⇌ H2O [cytosol]
   Genes: unknown gene

87. h2s transport (diffusion) (H2St)
   Hydrogen sulfide [extracellular space] ⇌ Hydrogen sulfide [cytosol]

88. Hexadecanoate transport via proton symport (HDCAt2)
   H+ [extracellular space] + Hexadecanoate (n-C16:0) [extracellular space] → H+ [cytosol] + Hexadecanoate (n-C16:0) [cytosol]
   Genes: g.26547.CDS.2241 or g.26547.CDS.2648

89. Mercury (Hg+2) ABC transporter (HG2abc)
   ATP [cytosol] + H2O [cytosol] + Hg2+ [cytosol] → ADP [cytosol] + H+ [cytosol] + Hg2+ [extracellular space] + phosphate [cytosol]
   Genes: g.26547.CDS.3597 or g.26547.CDS.310

90. Histamine transport out via proton symport (HISTAt2)
   H+ [cytosol] + histamium [cytosol] → H+ [extracellular space] + histamium [extracellular space]

91. L-histidine transport via ABC system (HISabc), EC 3.6.3.21
   ATP [cytosol] + H2O [cytosol] + L-histidine [extracellular space] → ADP [cytosol] + H+ [cytosol] + L-histidine [cytosol] + phosphate [cytosol]
   Genes: g.26547.CDS.1351

92. Hypoxanthine Transport (HYXNt)
   Hypoxanthine [extracellular space] ⇌ Hypoxanthine [cytosol]
   Genes: g.26547.CDS.670

93. L-isoleucine transport via ABC system (ILEabc)
   ATP [cytosol] + H2O [cytosol] + L-isoleucine [extracellular space] → ADP [cytosol] + H+ [cytosol] + L-isoleucine [cytosol] + phosphate [cytosol]
   Genes: g.26547.CDS.152 or g.26547.CDS.982 or g.26547.CDS.863 or g.26547.CDS.122

94. L-isoleucine reversible transport via proton symport (ILEt2r)
   H+ [extracellular space] + L-isoleucine [extracellular space] ⇌ H+ [cytosol] + L-isoleucine [cytosol]
   Genes: g.26547.CDS.3165 or g.26547.CDS.212 or g.26547.CDS.3585

95. Indole transport via proton symport, reversible (INDOLEt2r)
   H+ [extracellular space] + Indole [extracellular space] ⇌ H+ [cytosol] + Indole [cytosol]

96. L-leucine transport via ABC system (LEUabc)
   ATP [cytosol] + H2O [cytosol] + L-leucine [extracellular space] → ADP [cytosol] + H+ [cytosol] + L-leucine [cytosol] + phosphate [cytosol]
   Genes: g.26547.CDS.152 or g.26547.CDS.982 or g.26547.CDS.863 or g.26547.CDS.122 or g.26547.CDS.637

97. L-leucine reversible transport via proton symport (LEUt2r)
   H+ [extracellular space] + L-leucine [extracellular space] ⇌ H+ [cytosol] + L-leucine [cytosol]
   Genes: g.26547.CDS.212 or g.26547.CDS.3585 or g.26547.CDS.3165

98. L-Lactate Reversible Transport via Proton Symport (L_LACt2r)
   H+ [extracellular space] + (S)-lactate [extracellular space] ⇌ H+ [cytosol] + (S)-lactate [cytosol]
   Genes: g.26547.CDS.2949

99. maltohexaose transport via ABC system (MALTHXabc)
   ATP [cytosol] + H2O [cytosol] + Maltohexaose [extracellular space] → ADP [cytosol] + H+ [cytosol] + Maltohexaose [cytosol] + phosphate [cytosol]
   Genes: (g.26547.CDS.1724 or g.26547.CDS.2580) or g.26547.CDS.1015 or g.26547.CDS.1177 or g.26547.CDS.1729 or g.26547.CDS.1437

100. Maltotriose transport via ABC system (MALTTRabc), EC 3.6.3
   ATP [cytosol] + H2O [cytosol] + maltotriose [extracellular space] → ADP [cytosol] + H+ [cytosol] + maltotriose [cytosol] + phosphate [cytosol]
   Genes: (g.26547.CDS.1724 or g.26547.CDS.2580) or (g.26547.CDS.1015 and g.26547.CDS.1729 and g.26547.CDS.1437 and g.26547.CDS.1177)

101. maltose transport via ABC system (MALTabc), EC 3.6.3.19
   ATP [cytosol] + H2O [cytosol] + Maltose [extracellular space] → ADP [cytosol] + H+ [cytosol] + Maltose [cytosol] + phosphate [cytosol]
   Genes: (g.26547.CDS.2580 or g.26547.CDS.1724) or g.26547.CDS.1729 or (g.26547.CDS.1177 and g.26547.CDS.1437 and g.26547.CDS.1015)

102. maltose transport via PEP:Pyr PTS (MALTpts)
   Maltose [extracellular space] + Phosphoenolpyruvate [cytosol] → Maltose 6-phosphate [cytosol] + pyruvate [cytosol]
   Genes: (g.26547.CDS.1724 or g.26547.CDS.2580) or (g.26547.CDS.2294 and g.26547.CDS.1411 and g.26547.CDS.2676 and g.26547.CDS.1411)

103. Mannose-6-phosphate transport via phosphate antiport (MAN6Pt6_2)
   D-Mannose 6-phosphate [extracellular space] + 2 phosphate [cytosol] → D-Mannose 6-phosphate [cytosol] + 2 phosphate [extracellular space]
   Genes: g.26547.CDS.1501

104. mannose transport via ABC transporter (MANabc)
   ATP [cytosol] + H2O [cytosol] + D-Mannose [extracellular space] → ADP [cytosol] + H+ [cytosol] + D-Mannose [cytosol] + phosphate [cytosol]

105. D-mannose transport via PEP:Pyr PTS (MANpts)
   D-Mannose [extracellular space] + Phosphoenolpyruvate [cytosol] → D-Mannose 6-phosphate [cytosol] + pyruvate [cytosol]
   Genes: g.26547.CDS.2676 and (g.26547.CDS.2458 or g.26547.CDS.2298) and g.26547.CDS.2294 and (g.26547.CDS.2458 or g.26547.CDS.2298) and g.26547.CDS.2829

106. L-methionyl-L-alanine transport via ABC system (METALAabc)
   ATP [cytosol] + H2O [cytosol] + L-methionyl-L-alanine [extracellular space] → ADP [cytosol] + H+ [cytosol] + L-methionyl-L-alanine [cytosol] + phosphate [cytosol]
   Genes: (g.26547.CDS.3288 or g.26547.CDS.2165) or (g.26547.CDS.2379 or g.26547.CDS.3870) or (g.26547.CDS.2248 or g.26547.CDS.3909) or g.26547.CDS.3515 or (g.26547.CDS.2674 or g.26547.CDS.3527 or g.26547.CDS.2036 or g.26547.CDS.1778 or g.26547.CDS.2153)

107. D-methionine transport via ABC system (METDabc)
   ATP [cytosol] + H2O [cytosol] + D-Methionine [extracellular space] → ADP [cytosol] + H+ [cytosol] + D-Methionine [cytosol] + phosphate [cytosol]
   Genes: g.26547.CDS.615 and (g.26547.CDS.938 or g.26547.CDS.2442) and (g.26547.CDS.1391 or g.26547.CDS.1525)

108. L-methionine S-oxide transport via ABC system (METSOX1abc)
   ATP [cytosol] + H2O [cytosol] + L-Methionine Sulfoxide [extracellular space] → ADP [cytosol] + H+ [cytosol] + L-Methionine Sulfoxide [cytosol] + phosphate [cytosol]
   Genes: g.26547.CDS.615 and (g.26547.CDS.2442 or g.26547.CDS.938) and (g.26547.CDS.1391 or g.26547.CDS.1525)

109. L-methionine-S-oxide reductase, reversible (METSOXR1r)
   L-Methionine Sulfoxide + Reduced thioredoxin ⇌ H2O + L-methionine + Oxidized thioredoxin  (cytosol)
   Genes: g.26547.CDS.2592

110. L-methionine R-oxide transport via ABC system (METSOX2abc)
   ATP [cytosol] + H2O [cytosol] + L-methionine-R-sulfoxide [extracellular space] → ADP [cytosol] + H+ [cytosol] + L-methionine-R-sulfoxide [cytosol] + phosphate [cytosol]
   Genes: g.26547.CDS.615 and (g.26547.CDS.938 or g.26547.CDS.2442) and (g.26547.CDS.1525 or g.26547.CDS.1391)

111. L-methionine transport via ABC system (METabc)
   ATP [cytosol] + H2O [cytosol] + L-methionine [extracellular space] → ADP [cytosol] + H+ [cytosol] + L-methionine [cytosol] + phosphate [cytosol]
   Genes: (g.26547.CDS.1525 or g.26547.CDS.1391) and (g.26547.CDS.2442 or g.26547.CDS.938) and g.26547.CDS.615

112. mannitol transport via PEP:Pyr PTS (MNLpts)
   D-Mannitol [extracellular space] + Phosphoenolpyruvate [cytosol] → D-Mannitol 1-phosphate [cytosol] + pyruvate [cytosol]
   Genes: g.26547.CDS.2676 and g.26547.CDS.2294 and g.26547.CDS.10 and g.26547.CDS.10 and g.26547.CDS.10

113. manganese transport in via proton symport (MNt2)
   H+ [extracellular space] + Mn2+ [extracellular space] → H+ [cytosol] + Mn2+ [cytosol]
   Genes: g.26547.CDS.129

114. Nicotinic acid transport by proton symport reversible (NACt2r)
   H+ [cytosol] + Nicotinate [cytosol] ⇌ H+ [extracellular space] + Nicotinate [extracellular space]

115. Sodium Proton Antiporter (H:Na Is 1:1) (NAt3_1)
   H+ [extracellular space] + Sodium [cytosol] ⇌ H+ [cytosol] + Sodium [extracellular space]
   Genes: g.26547.CDS.610 or g.26547.CDS.590 or g.26547.CDS.1457 or (unknown gene and g.26547.CDS.1457)

116. Transport of Ammonium ion (NH4tb)
   Ammonium [extracellular space] ⇌ Ammonium [cytosol]
   Genes: g.26547.CDS.3229

117. NMN permease (NMNP)
   NMN [extracellular space] → NMN [cytosol]
   Genes: g.26547.CDS.3730

118. nitrite transport in via proton symport, irreversible (NO2t2)
   H+ [extracellular space] + Nitrite [extracellular space] → H+ [cytosol] + Nitrite [cytosol]
   Genes: 380703.5.peg.3904

119. nitrate transport via ABC system (NO3abc)
   ATP [cytosol] + H2O [cytosol] + Nitrate [extracellular space] → ADP [cytosol] + H+ [cytosol] + Nitrate [cytosol] + phosphate [cytosol]
   Genes: 380703.5.peg.3258 and 380703.5.peg.3259

120. O2 Transport (Diffusion) (O2t)
   O2 [extracellular space] ⇌ O2 [cytosol]
   Genes: unknown gene

121. Octadecanoate transport via proton symport (OCDCAt2)
   H+ [extracellular space] + octadecanoate (n-C18:0) [extracellular space] → H+ [cytosol] + octadecanoate (n-C18:0) [cytosol]
   Genes: g.26547.CDS.2648 or g.26547.CDS.2241

122. Lead (Pb+2) ABC transporter (PBt)
   ATP [cytosol] + H2O [cytosol] + Lead [cytosol] → ADP [cytosol] + H+ [cytosol] + Lead [extracellular space] + phosphate [cytosol]
   Genes: g.26547.CDS.310 or g.26547.CDS.3597

123. L-phenylalanine reversible transport via proton symport (PHEt2r)
   H+ [extracellular space] + L-phenylalanine [extracellular space] ⇌ H+ [cytosol] + L-phenylalanine [cytosol]
   Genes: g.26547.CDS.2584 and unknown gene

124. phosphate transport via ABC system (PIabc), EC 3.6.3.27
   ATP [cytosol] + H2O [cytosol] + phosphate [extracellular space] → ADP [cytosol] + H+ [cytosol] + 2 phosphate [cytosol]
   Genes: g.26547.CDS.2365 and g.26547.CDS.2816 and g.26547.CDS.1171 and g.26547.CDS.2677

125. Transport of Orthophosphate (PIt6b)
   H+ [extracellular space] + phosphate [extracellular space] ⇌ H+ [cytosol] + phosphate [cytosol]
   Genes: g.26547.CDS.3108 or g.26547.CDS.2054

126. PIt7ir
   3 Sodium [extracellular space] + phosphate [extracellular space] → 3 Sodium [cytosol] + phosphate [cytosol]
   Genes: g.26547.CDS.2498

127. Pantothenate sodium symporter (PNTOt4)
   Sodium [extracellular space] + (R)-Pantothenate [extracellular space] → Sodium [cytosol] + (R)-Pantothenate [cytosol]
   Genes: g.26547.CDS.3261

128. Diphosphate export via proton symport (PPIt2e)
   H+ [cytosol] + Diphosphate [cytosol] → H+ [extracellular space] + Diphosphate [extracellular space]
   Genes: g.26547.CDS.3108 or g.26547.CDS.2054

129. 3-phenylpropionate transport via proton symport, reversible (PPPNt2r)
   H+ [extracellular space] + Phenylpropanoate [extracellular space] ⇌ H+ [cytosol] + Phenylpropanoate [cytosol]
   Genes: g.26547.CDS.421

130. Transport of Proline via Pat4 (PROPAT4te)
   L-proline [extracellular space] ⇌ L-proline [cytosol]
   Genes: g.26547.CDS.576

131. L proline transport in via proton symport (PROt2)
   H+ [extracellular space] + L-proline [extracellular space] → H+ [cytosol] + L-proline [cytosol]
   Genes: g.26547.CDS.576

132. Na+/Proline-L Symporter (PROt4)
   Sodium [extracellular space] + L-proline [extracellular space] → Sodium [cytosol] + L-proline [cytosol]
   Genes: g.26547.CDS.3210

133. Putrescine-ABC transport (PTRCabc), EC 3.6.3.31
   ATP [cytosol] + H2O [cytosol] + Putrescine [extracellular space] → ADP [cytosol] + H+ [cytosol] + phosphate [cytosol] + Putrescine [cytosol]
   Genes: unknown genes and g.26547.CDS.3304 and unknown genes and g.26547.CDS.3413 and g.26547.CDS.3581

134. Pyridoxamine transport via ECF transporter (PYDAMabc)
   ATP [cytosol] + H2O [cytosol] + Pyridoxamine [extracellular space] → ADP [cytosol] + H+ [cytosol] + phosphate [cytosol] + Pyridoxamine [cytosol]

135. Pyridoxine transport via ECF transporter (PYDXNabc)
   ATP [cytosol] + H2O [cytosol] + Pyridoxine [extracellular space] → ADP [cytosol] + H+ [cytosol] + phosphate [cytosol] + Pyridoxine [cytosol]

136. Pyridoxal transport via ECF transporter (PYDXabc)
   ATP [cytosol] + H2O [cytosol] + Pyridoxal [extracellular space] → ADP [cytosol] + H+ [cytosol] + phosphate [cytosol] + Pyridoxal [cytosol]

137. salicin transport via PEP:Pyr PTS (SALCpts)
   Phosphoenolpyruvate [cytosol] + Salicin [extracellular space] → pyruvate [cytosol] + Salicin 6-phosphate [cytosol]
   Genes: unknown genes and g.26547.CDS.2676 and unknown gene and g.26547.CDS.2294

138. D sorbitol transport via PEPPyr PTS (SBTpts)
   Phosphoenolpyruvate [cytosol] + D-glucitol [extracellular space] → pyruvate [cytosol] + D-Sorbitol 6-phosphate [cytosol]
   Genes: unknown gene and g.26547.CDS.2676 and unknown genes and g.26547.CDS.2294

139. L-serine reversible transport via proton symport (SERt2r)
   H+ [extracellular space] + L-serine [extracellular space] ⇌ H+ [cytosol] + L-serine [cytosol]
   Genes: g.26547.CDS.1651

140. sulfate transport in via proton symport (SO4t2)
   H+ [extracellular space] + sulfate [extracellular space] ⇌ H+ [cytosol] + sulfate [cytosol]

141. spermidine transport via ABC system (SPMDabc), EC 3.6.3.31
   ATP [cytosol] + H2O [cytosol] + Spermidine [extracellular space] → ADP [cytosol] + H+ [cytosol] + phosphate [cytosol] + Spermidine [cytosol]
   Genes: g.26547.CDS.3413 and unknown genes and g.26547.CDS.3304 and unknown genes and g.26547.CDS.3581

142. Dopamine transport out via proton symport (SRTNt2)
   H+ [cytosol] + serotonin(1+) [cytosol] → H+ [extracellular space] + serotonin(1+) [extracellular space]

143. Succintate transport via proton symport (3 H) (SUCCt2_3)
   3 H+ [extracellular space] + Succinate [extracellular space] → 3 H+ [cytosol] + Succinate [cytosol]
   Genes: g.26547.CDS.1586 and g.26547.CDS.366

144. succinate transport via proton symport (SUCCt2r)
   H+ [extracellular space] + Succinate [extracellular space] ⇌ H+ [cytosol] + Succinate [cytosol]

145. sucrose transport via PEP:Pyr PTS (SUCpts)
   Phosphoenolpyruvate [cytosol] + Sucrose [extracellular space] → pyruvate [cytosol] + Sucrose 6-phosphate [cytosol]
   Genes: g.26547.CDS.2676 and g.26547.CDS.2294 and g.26547.CDS.2496 and g.26547.CDS.2496

146. sulfate transport via ABC system (SULabc), EC 3.6.3.25
   ATP [cytosol] + H2O [cytosol] + sulfate [extracellular space] → ADP [cytosol] + H+ [cytosol] + phosphate [cytosol] + sulfate [cytosol]
   Genes: g.26547.CDS.1774 or (g.26547.CDS.640 and g.26547.CDS.934 and g.26547.CDS.905 and g.26547.CDS.532)

147. taurine transport via ABC system (TAURabc), EC 3.6.3.36
   ATP [cytosol] + H2O [cytosol] + Taurine [extracellular space] → ADP [cytosol] + H+ [cytosol] + phosphate [cytosol] + Taurine [cytosol]
   Genes: g.26547.CDS.2934 or g.26547.CDS.2596 or g.26547.CDS.2525

148. thiamine transport via ABC system (THMabc)
   ATP [cytosol] + H2O [cytosol] + Thiamin [extracellular space] → ADP [cytosol] + H+ [cytosol] + phosphate [cytosol] + Thiamin [cytosol]
   Genes: g.26547.CDS.391 and (g.26547.CDS.55 or g.26547.CDS.3702) and g.26547.CDS.834

149. L-threonine reversible transport via proton symport (THRt2r)
   H+ [extracellular space] + L-threonine [extracellular space] ⇌ H+ [cytosol] + L-threonine [cytosol]

150. Trimethylamine transport via proton symport, reversible (TMAt2r)
   H+ [extracellular space] + trimethylamine [extracellular space] ⇌ H+ [cytosol] + trimethylamine [cytosol]

151. trehalose transport via PEP:Pyr PTS (TREpts), EC 2.7.1.69
   Phosphoenolpyruvate [cytosol] + Trehalose [extracellular space] → pyruvate [cytosol] + alpha,alpha-Trehalose 6-phosphate [cytosol]
   Genes: g.26547.CDS.3492 and g.26547.CDS.2294 and g.26547.CDS.2676 and g.26547.CDS.3492

152. L-tryptophan reversible transport via proton symport (TRPt2r)
   H+ [extracellular space] + L-tryptophan [extracellular space] ⇌ H+ [cytosol] + L-tryptophan [cytosol]
   Genes: g.26547.CDS.2 or g.26547.CDS.2584

153. Tryptamine transport out via proton symport (TRYPTAt2)
   H+ [cytosol] + tryptaminium [cytosol] → H+ [extracellular space] + tryptaminium [extracellular space]

154. thiosulfate transport via ABC system (TSULabc), EC 3.6.3.25
   ATP [cytosol] + H2O [cytosol] + thiosulfate(2-) [extracellular space] → ADP [cytosol] + H+ [cytosol] + phosphate [cytosol] + thiosulfate(2-) [cytosol]
   Genes: g.26547.CDS.934 or g.26547.CDS.905

155. Tetradecanoate transport via proton symport (TTDCAt2)
   H+ [extracellular space] + tetradecanoate (n-C14:0) [extracellular space] → H+ [cytosol] + tetradecanoate (n-C14:0) [cytosol]
   Genes: g.26547.CDS.2241 or g.26547.CDS.2648

156. Tyramine transport in via proton symport reversible (TYMt2r)
   H+ [extracellular space] + tyraminium [extracellular space] ⇌ H+ [cytosol] + tyraminium [cytosol]

157. L-tyrosine reversible transport via proton symport (TYRt2r)
   H+ [extracellular space] + L-tyrosine [extracellular space] ⇌ H+ [cytosol] + L-tyrosine [cytosol]
   Genes: g.26547.CDS.2584 or g.26547.CDS.2951

158. uracil transport in via proton symport (URAt2)
   H+ [extracellular space] + uracil [extracellular space] → H+ [cytosol] + uracil [cytosol]
   Genes: g.26547.CDS.2546

159. L-valine transport via ABC system (VALabc)
   ATP [cytosol] + H2O [cytosol] + L-valine [extracellular space] → ADP [cytosol] + H+ [cytosol] + phosphate [cytosol] + L-valine [cytosol]
   Genes: g.26547.CDS.152 or g.26547.CDS.982 or g.26547.CDS.863 or g.26547.CDS.122

160. L-valine reversible transport via proton symport (VALt2r)
   H+ [extracellular space] + L-valine [extracellular space] ⇌ H+ [cytosol] + L-valine [cytosol]
   Genes: g.26547.CDS.3585 or g.26547.CDS.212 or g.26547.CDS.3165

161. xanthine transport in via proton symport (XANt2)
   H+ [extracellular space] + Xanthine [extracellular space] → H+ [cytosol] + Xanthine [cytosol]
   Genes: g.26547.CDS.2326 or g.26547.CDS.1879

162. Major Facilitator (Mfs) Tcdb:2.A.18.6.3 (r1144)
   L-glutamate(1-) [extracellular space] + Sodium [extracellular space] → L-glutamate(1-) [cytosol] + Sodium [cytosol]
   Genes: g.26547.CDS.2595 or g.26547.CDS.2238 or g.26547.CDS.3756 or g.26547.CDS.710

163. Major Facilitator(MFS) TCDB:2.A.1.14.6 (r2137)
   Chloride [extracellular space] ⇌ Chloride [cytosol]
   Genes: unknown gene

164. Lysine/Cadaverine antiporter (CADVt)
   1,5-Diaminopentane [cytosol] + H+ [extracellular space] + L-lysinium(1+) [extracellular space] ⇌ 1,5-Diaminopentane [extracellular space] + H+ [cytosol] + L-lysinium(1+) [cytosol]
   Genes: g.26547.CDS.1054

165. L-lysine transport out via proton antiport reversible (LYSt3r)
   H+ [extracellular space] + L-lysinium(1+) [cytosol] ⇌ H+ [cytosol] + L-lysinium(1+) [extracellular space]
   Genes: g.26547.CDS.3377 or g.26547.CDS.901

166. L-lysine transport via ABC system (LYSabc), EC 3.6.3.21
   ATP [cytosol] + H2O [cytosol] + L-lysinium(1+) [extracellular space] → ADP [cytosol] + H+ [cytosol] + L-lysinium(1+) [cytosol] + phosphate [cytosol]
   Genes: g.26547.CDS.1190

167. Copper transport via ABC system (Cuabc), EC 3.6.3.4
   ATP [cytosol] + Cu2+ [extracellular space] + H2O [cytosol] → ADP [cytosol] + Cu2+ [cytosol] + H+ [cytosol] + phosphate [cytosol]
   Genes: g.26547.CDS.3597 or g.26547.CDS.310

168. Copper export via ATPase (Cut1), EC 3.6.3, 3.6.3.4
   ATP [cytosol] + Cu2+ [cytosol] + H2O [cytosol] → ADP [cytosol] + Cu2+ [extracellular space] + H+ [cytosol] + phosphate [cytosol]
   Genes: g.26547.CDS.310 or g.26547.CDS.3597

169. magnesium transport via ABC system (MG2abc), EC 3.6.3.2
   ATP [cytosol] + H2O [cytosol] + magnesium [extracellular space] → ADP [cytosol] + H+ [cytosol] + magnesium [cytosol] + phosphate [cytosol]
   Genes: unknown gene

170. magnesium transport in/out via permease (no H+) (MGt5)
   magnesium [cytosol] ⇌ magnesium [extracellular space]
   Genes: g.26547.CDS.131 or g.26547.CDS.1541

171. propionate transporter, irreversible (PPAt2)
   propionate [cytosol] → propionate [extracellular space]

172. propionate transport in via proton symport irreversible (PPAt2i)
   H+ [extracellular space] + propionate [extracellular space] → H+ [cytosol] + propionate [cytosol]

173. Propionate transport via proton symport reversible (PPAt2r)
   H+ [cytosol] + propionate [cytosol] ⇌ H+ [extracellular space] + propionate [extracellular space]

174. D-ribose transport out via ABC system (RIBABCte)
   ATP [cytosol] + H2O [cytosol] + D-ribose [cytosol] → ADP [cytosol] + H+ [cytosol] + phosphate [cytosol] + D-ribose [extracellular space]
   Genes: g.26547.CDS.2419 and g.26547.CDS.2807 and g.26547.CDS.2693 and g.26547.CDS.2567

175. D-ribose transport via ABC system (RIBabc), EC 3.6.3.17
   ATP [cytosol] + H2O [cytosol] + D-ribose [extracellular space] → ADP [cytosol] + H+ [cytosol] + phosphate [cytosol] + D-ribose [cytosol]
   Genes: g.26547.CDS.2567 and g.26547.CDS.2693 and g.26547.CDS.2807 and g.26547.CDS.2419